Protein export - Salmonella enterica subsp. enterica serovar Typhimurium DT104
KEGG pathway send03060
Organism: Salmonella enterica subsp. enterica serovar Typhimurium DT104 (Prokaryotes > Bacteria > Enterobacteria > Salmonella)
Genes are placed on KEGG's reference pathway by orthology. The organism may not use every step.
Class: Genetic Information Processing > Folding, sorting and degradation

## Genes
* prlA (DT104_34071): preprotein translocase subunit [K03076]
* secE (DT104_41441): preprotein translocase SecE subunit [K03073]
* secG (DT104_32861): protein-export membrane protein [K03075]
* secD (DT104_04521): protein-export membrane protein SecD [K03072]
* secF (DT104_04531): protein-export membrane protein SecF [K03074]
* yajC (DT104_04511): putative membrane protein [K03210]
* yidC (DT104_38281): putative membrane protein [K03217]
* secA (DT104_01411): preprotein translocase SecA subunit [K03070; EC 7.4.2.8]
* secB (DT104_36841): protein-export protein SecB [K03071]
* yacA (DT104_01401): conserved hypothetical protein [K13301]
* ffh (DT104_27251): signal recognition particle protein [K03106; EC 3.6.5.4]
* ftsY (DT104_35541): cell division protein [K03110]
* tatA (DT104_39871): sec-independent protein translocase protein [K03116]
* tatB (DT104_39881): sec-independent protein translocase protein [K03117]
* tatC (DT104_39891): sec-independent protein translocase protein [K03118]
* tatE (DT104_06611): sec-independent protein translocase protein TatE [K03425]
* lepB (DT104_26331): signal peptidase I [K03100; EC 3.4.21.89]
* lspA (DT104_00481): lipoprotein signal peptidase [K03101; EC 3.4.23.36]
